L_lactis_310 (DriesClose/Validation-PaRMMoSaHN): L-homocysteine biosynthesis
Organism: an organism or community that the file does not name
4 reactions and 5 genes.

reaction | equation | compartment | EC | gene rule | PMID
rxn01303_c0: Acetyl-CoA:L-homoserine O-acetyltransferase | Acetyl-CoA + L-Homoserine => CoA + O-Acetyl-L-homoserine | cytosol | 2.3.1.31 | MAHDIM_11170 | -
rxn00453_c0: O-acetyl-L-homoserine:methanethiol 3-amino-3-carboxypropyltransferase | MTTL + O-Acetyl-L-homoserine => H+ + L-Methionine + Acetate | cytosol | 2.5.1.49 | MAHDIM_00730 or MAHDIM_04655 | -
rxn00952_c0: O-acetyl-L-homoserine:hydrogen sulfide S-(3-amino-3-carboxypropyl)transferase | O-Acetyl-L-homoserine + H2S => Acetate + Homocysteine | cytosol | 2.5.1.49 | MAHDIM_00730 or MAHDIM_04655 | -
rxn05733_c0: O3-acetyl-L-serine:thiosulfate 2-amino-2-carboxyethyltransferase (reducing, L-cysteine-forming) | O-Acetyl-L-serine + H2S2O3 + trdrd => H+ + Acetate + L-Cysteine + Sulfite + trdox | cytosol | 2.5.1.49 | MAHDIM_00730 or MAHDIM_02975 or MAHDIM_04655 or MAHDIM_04660 | -

Genes: MAHDIM_00730, MAHDIM_04655, MAHDIM_11170, MAHDIM_02975, MAHDIM_04660